Peptidoglycan biosynthesis - Chlamydia psittaci 02DC15
KEGG pathway chi00550
Organism: Chlamydia psittaci 02DC15 (Prokaryotes > Bacteria > Chlamydiota > Chlamydia)
Projected from a reference pathway through KEGG orthologs, so not all of it need apply to this organism.
Only part of this genome's gene assignments is listed here.
Class: Metabolism > Glycan biosynthesis and metabolism

Peptidoglycan is a macromolecule made of long aminosugar strands cross-linked by short peptides. It forms the cell wall in bacteria surrounding the cytoplasmic membrane. The glycan strands are typically comprised of repeating N-acetylglucosamine (GlcNAc) and N-acetylmuramic acid (MurNAc) disaccharides. Each MurNAc is linked to a peptide of three to five amino acid residues. Disaccharide subunits are first assembled on the cytoplasmic side of the bacterial membrane on a polyisoprenoid anchor (lipid I and II). Polymerization of disaccharide subunits by transglycosylases and cross-linking of glycan strands by transpeptidases occur on the other side of the membrane. Bacterial cell wall biosynthesis inhibitors form a major class of antibiotics.

Reactions
* UDP-N-acetyl-alpha-D-glucosamine => UDP-N-acetyl-3-(1-carboxyvinyl)-D-glucosamine. Phosphoenolpyruvate + UDP-N-acetyl-alpha-D-glucosamine <=> UDP-N-acetyl-3-(1-carboxyvinyl)-D-glucosamine + Orthophosphate (R00660, EC 2.5.1.7). Catalysed by UDP-N-acetylglucosamine 1-carboxyvinyltransferase: murA (CPS0B_0195).
* UDP-N-acetyl-3-(1-carboxyvinyl)-D-glucosamine => UDP-N-acetylmuramate. UDP-N-acetylmuramate + NAD+ <=> UDP-N-acetyl-3-(1-carboxyvinyl)-D-glucosamine + NADH + H+ (R03191, EC 1.3.1.98). Catalysed by UDP-N-acetylmuramate dehydrogenase: murB (CPS0B_0829).
* UDP-N-acetylmuramate => UDP-N-acetylmuramoyl-L-alanine. ATP + UDP-N-acetylmuramate + L-Alanine <=> ADP + Orthophosphate + UDP-N-acetylmuramoyl-L-alanine (R03193, EC 6.3.2.8). Catalysed by UDP-N-acetylmuramate--alanine ligase: murC (CPS0B_0916).
* UDP-N-acetylmuramoyl-L-alanine => UDP-N-acetylmuramoyl-L-alanyl-D-glutamate. ATP + UDP-N-acetylmuramoyl-L-alanine + D-Glutamate <=> ADP + Orthophosphate + UDP-N-acetylmuramoyl-L-alanyl-D-glutamate (R02783, EC 6.3.2.9). Catalysed by UDP-N-acetylmuramoylalanine--D-glutamate ligase: murD (CPS0B_0920).
* UDP-N-acetylmuramoyl-L-alanyl-gamma-D-glutamyl-L-lysine + D-Alanyl-D-alanine => UDPMurNAc(oyl-L-Ala-D-gamma-Glu-L-Lys-D-Ala-D-Ala). ATP + UDP-N-acetylmuramoyl-L-alanyl-gamma-D-glutamyl-L-lysine + D-Alanyl-D-alanine <=> ADP + Orthophosphate + UDPMurNAc(oyl-L-Ala-D-gamma-Glu-L-Lys-D-Ala-D-Ala) (R04573, EC 6.3.2.10). Catalysed by UDP-N-acetylmuramoyl-tripeptide--D-alanyl-D-alanine ligase: murF (CPS0B_0922).
* UDPMurNAc(oyl-L-Ala-D-gamma-Glu-L-Lys-D-Ala-D-Ala) + di-trans,poly-cis-Undecaprenyl phosphate => MurAc(oyl-L-Ala-D-gamma-Glu-L-Lys-D-Ala-D-Ala)-diphospho-undecaprenol. UDPMurNAc(oyl-L-Ala-D-gamma-Glu-L-Lys-D-Ala-D-Ala) + di-trans,poly-cis-Undecaprenyl phosphate <=> UMP + MurAc(oyl-L-Ala-D-gamma-Glu-L-Lys-D-Ala-D-Ala)-diphospho-undecaprenol (R05629, EC 2.7.8.13). Catalysed by phospho-N-acetylmuramoyl-pentapeptide-transferase: mraY (CPS0B_0921).
* MurAc(oyl-L-Ala-D-gamma-Glu-L-Lys-D-Ala-D-Ala)-diphospho-undecaprenol => Undecaprenyl-diphospho-N-acetylmuramoyl-(N-acetylglucosamine)-L-alanyl-gamma-D-glutamyl-L-lysyl-D-alanyl-D-alanine. MurAc(oyl-L-Ala-D-gamma-Glu-L-Lys-D-Ala-D-Ala)-diphospho-undecaprenol + UDP-N-acetyl-alpha-D-glucosamine <=> Undecaprenyl-diphospho-N-acetylmuramoyl-(N-acetylglucosamine)-L-alanyl-gamma-D-glutamyl-L-lysyl-D-alanyl-D-alanine + UDP (R05662, EC 2.4.1.227). Catalysed by UDP-N-acetylglucosamine--N-acetylmuramyl-(pentapeptide) pyrophosphoryl-undecaprenol N-acetylglucosamine transferase: CPS0B_0917.
* UDP-N-acetylmuramoyl-L-alanyl-D-glutamate => UDP-N-acetylmuramoyl-L-alanyl-gamma-D-glutamyl-meso-2,6-diaminopimelate. ATP + UDP-N-acetylmuramoyl-L-alanyl-D-glutamate + meso-2,6-Diaminoheptanedioate <=> ADP + Orthophosphate + UDP-N-acetylmuramoyl-L-alanyl-gamma-D-glutamyl-meso-2,6-diaminopimelate (R02788, EC 6.3.2.13). Catalysed by UDP-N-acetylmuramoyl-L-alanyl-D-glutamate--2,6-diaminopimelate ligase: murE (CPS0B_0411).
* UDP-N-acetylmuramoyl-L-alanyl-gamma-D-glutamyl-meso-2,6-diaminopimelate + D-Alanyl-D-alanine => UDP-N-acetylmuramoyl-L-alanyl-D-glutamyl-6-carboxy-L-lysyl-D-alanyl-D-alanine. ATP + UDP-N-acetylmuramoyl-L-alanyl-gamma-D-glutamyl-meso-2,6-diaminopimelate + D-Alanyl-D-alanine <=> ADP + Orthophosphate + UDP-N-acetylmuramoyl-L-alanyl-D-glutamyl-6-carboxy-L-lysyl-D-alanyl-D-alanine (R04617, EC 6.3.2.10). Catalysed by UDP-N-acetylmuramoyl-tripeptide--D-alanyl-D-alanine ligase: murF.
* UDP-N-acetylmuramoyl-L-alanyl-D-glutamyl-6-carboxy-L-lysyl-D-alanyl-D-alanine + di-trans,poly-cis-Undecaprenyl phosphate => Undecaprenyl-diphospho-N-acetylmuramoyl-L-alanyl-D-glutamyl-meso-2,6-diaminopimeloyl-D-alanyl-D-alanine. UDP-N-acetylmuramoyl-L-alanyl-D-glutamyl-6-carboxy-L-lysyl-D-alanyl-D-alanine + di-trans,poly-cis-Undecaprenyl phosphate <=> UMP + Undecaprenyl-diphospho-N-acetylmuramoyl-L-alanyl-D-glutamyl-meso-2,6-diaminopimeloyl-D-alanyl-D-alanine (R05630, EC 2.7.8.13). Catalysed by phospho-N-acetylmuramoyl-pentapeptide-transferase: mraY.
* Undecaprenyl-diphospho-N-acetylmuramoyl-L-alanyl-D-glutamyl-meso-2,6-diaminopimeloyl-D-alanyl-D-alanine => Undecaprenyl-diphospho-N-acetylmuramoyl-(N-acetylglucosamine)-L-alanyl-D-glutamyl-meso-2,6-diaminopimeloyl-D-alanyl-D-alanine. Undecaprenyl-diphospho-N-acetylmuramoyl-L-alanyl-D-glutamyl-meso-2,6-diaminopimeloyl-D-alanyl-D-alanine + UDP-N-acetyl-alpha-D-glucosamine <=> Undecaprenyl-diphospho-N-acetylmuramoyl-(N-acetylglucosamine)-L-alanyl-D-glutamyl-meso-2,6-diaminopimeloyl-D-alanyl-D-alanine + UDP (R05032, EC 2.4.1.227). Catalysed by UDP-N-acetylglucosamine--N-acetylmuramyl-(pentapeptide) pyrophosphoryl-undecaprenol N-acetylglucosamine transferase: CPS0B_0917.
* UDP-N-acetyl-3-(1-carboxyvinyl)-D-glucosamine => UDP-N-acetylmuramate. UDP-N-acetylmuramate + NADP+ <=> UDP-N-acetyl-3-(1-carboxyvinyl)-D-glucosamine + NADPH + H+ (R03192, EC 1.3.1.98). Catalysed by UDP-N-acetylmuramate dehydrogenase: murB.
* D-Alanine <=> D-Alanyl-D-alanine. ATP + 2 D-Alanine <=> ADP + Orthophosphate + D-Alanyl-D-alanine (R01150, EC 6.3.2.4). Catalysed by D-alanine-D-alanine ligase: murC.
* trans,trans-Farnesyl diphosphate => di-trans,poly-cis-Undecaprenyl diphosphate. trans,trans-Farnesyl diphosphate + 8 Isopentenyl diphosphate <=> di-trans,poly-cis-Undecaprenyl diphosphate + 8 Diphosphate (R06447, EC 2.5.1.31). Catalysed by undecaprenyl diphosphate synthase: uppS (CPS0B_0200).

Other genes on the map
* CPS0B_0408: putative penicillin binding protein [K03587; EC 3.4.16.4]
* ftsW (CPS0B_0918): peptidoglycan glycosyltransferase [K03588; EC 2.4.99.28]
* CPS0B_0081: D-alanyl-D-alanine carboxypeptidase [K07258; EC 3.4.16.4]
